One subsystem of Path2Models BMID000000142205, a genome-scale metabolic model of Chlamydia trachomatis L2b/795: 12 reactions and 21 genes.
The model assigns no subsystems; reactions are grouped by the KEGG pathway of their KEGG reaction, so a group may be only a fragment of its pathway. Arrows are two-way because the pipeline did not curate directions.

- H(+) + CMP + 3-sn-phosphatidyl-L-serine ⇌ a CDP-diacylglycerol + L-serine in the intracellular. CDP-diacylglycerol:L-serine 3-phosphatidyltransferase (EC 2.7.8.8), encoded by L2B795_00879 or MetaCyc_GJU4_879_MONOMER. KEGG R01800.
- H(+) + diphosphate(3-) + a CDP-diacylglycerol ⇌ H(+) + a 1,2-diacylglycerol-3-phosphate + CTP(3-) in the intracellular. CTP:phosphatidate cytidyltransferase (EC 2.7.7.41), encoded by L2B795_00471 or MetaCyc_GJU4_478_MONOMER. KEGG R01799.
- a 1,2-diacylglycerol-3-phosphate + CoA ⇌ 1-acyl-sn-glycerol 3-phosphate + acyl-CoA in the intracellular. acyl-CoA:1-acyl-sn-glycerol-3-phosphate 2-O-acyltransferase (EC 2.3.1.51), encoded by L2B795_00473 or L2B795_00823 or MetaCyc_GJU4_480_MONOMER or MetaCyc_GJU4_824_MONOMER. KEGG R02241.
- CoA + 1-acyl-sn-glycerol 3-phosphate ⇌ acyl-CoA + sn-glycerol 3-phosphate(2-) in the intracellular. acyl-CoA:sn-glycerol-3-phosphate 1-O-acyltransferase (EC 2.3.1.15), encoded by L2B795_00857 or L2B795_00862 or MetaCyc_GJU4_858_MONOMER. KEGG R00851.
- H(+) + NADH(2-) + glycerone phosphate ⇌ sn-glycerol 3-phosphate(2-) + NAD(+) in the intracellular. sn-Glycerol-3-phosphate:NAD+ 2-oxidoreductase (EC 1.1.1.261, 1.1.1.8, 1.1.1.94), encoded by L2B795_00754. KEGG R00842.
- H(+) + NADPH + glycerone phosphate ⇌ NADP(+) + sn-glycerol 3-phosphate(2-) in the intracellular. sn-Glycerol-3-phosphate:NADP+ 2-oxidoreductase (EC 1.1.1.261, 1.1.1.94), encoded by L2B795_00754 or MetaCyc_GJU4_755_MONOMER. KEGG R00844.
- H(+) + CMP + 3-(3-sn-phosphatidyl)-sn-glycerol 1-phosphate ⇌ a CDP-diacylglycerol + sn-glycerol 3-phosphate(2-) in the intracellular. CDP-diacylglycerol:sn-glycerol-3-phosphate 3-phosphatidyltransferase (EC 2.7.8.5), encoded by L2B795_00521 or L2B795_00845 or MetaCyc_GJU4_526_MONOMER or MetaCyc_GJU4_847_MONOMER. KEGG R01801.
- H2O + 3-(3-sn-phosphatidyl)-sn-glycerol 1-phosphate ⇌ sn-glycerol 3-phosphate(2-) + phosphate in the intracellular. Phosphatidylglycerophosphate phosphohydrolase (EC 3.1.3.27), no gene assigned. KEGG R02029.
- H(+) + a 1,2-diacylglycerol-3-phosphate + choline ⇌ a 1,2-diacyl-sn-glycero-3-phosphocholine + H2O in the intracellular. Phosphatidylcholine phosphatidohydrolase (EC 3.1.4.4), encoded by MetaCyc_GJU4_298_MONOMER. KEGG R01310.
- ethanolamine + 3-sn-phosphatidyl-L-serine ⇌ sn-glycero-3-phosphoethanolamine zwitterion + L-serine in the intracellular. L-1-phosphatidylethanolamine:L-serine phosphatidyltransferase (EC 2.7.8.29), encoded by L2B795_00738. KEGG R07376.
- H(+) + 3-sn-phosphatidyl-L-serine ⇌ CO(2) + sn-glycero-3-phosphoethanolamine zwitterion in the intracellular. Phsophatidyl-L-serine carboxy-lyase (EC 4.1.1.65), encoded by L2B795_00738 or MetaCyc_GJU4_739_MONOMER. KEGG R02055.
- 2-acyl-sn-glycero-3-phosphoethanolamine + acyl-[acyl-carrier protein] ⇌ sn-glycero-3-phosphoethanolamine zwitterion + holo-[acyl-carrier protein] in the intracellular. 2-Acyl-sn-glycero-3-phosphoethanolamine O-acyltransferase (EC 2.3.1.40), encoded by MetaCyc_GJU4_825_MONOMER. KEGG R04864.

Genes: L2B795_00879, MetaCyc_GJU4_879_MONOMER, L2B795_00473, L2B795_00823, MetaCyc_GJU4_480_MONOMER, MetaCyc_GJU4_824_MONOMER, L2B795_00857, L2B795_00862, MetaCyc_GJU4_858_MONOMER, L2B795_00754, MetaCyc_GJU4_755_MONOMER, L2B795_00471, MetaCyc_GJU4_478_MONOMER, L2B795_00738, MetaCyc_GJU4_739_MONOMER, L2B795_00521, L2B795_00845, MetaCyc_GJU4_526_MONOMER, MetaCyc_GJU4_847_MONOMER, MetaCyc_GJU4_298_MONOMER, MetaCyc_GJU4_825_MONOMER

Subsystem: Glycerophospholipid metabolism